One subsystem of SGB_006 (petemeng/metagenomics-best-practices), a genome-scale metabolic model of an organism or community that the file does not name: 4 reactions and 3 genes.

reaction | equation | compartment | EC | gene rule | PMID
5-Methyltetrahydropteroyltri-L-glutamate:L-homocysteine S-methyltransferase | Homocysteine + 5-Methyltetrahydropteroyltri-L-glutamate => L-Methionine + Tetrahydropteroyltri-L-glutamate | cytosol | 2.1.1.14 | SGB_006__k141_8476_1 | -
ATP:L-methionine S-adenosyltransferase | H2O + ATP + L-Methionine => PPi + Phosphate + H+ + S-Adenosyl-L-methionine | cytosol | 2.5.1.6 | SGB_006__k141_43788_2 | -
5-methyltetrahydropteroyltri-L-glutamate:L-selenohomocysteine Se-methyltransferase | 5-Methyltetrahydropteroyltri-L-glutamate + Selenohomocysteine <=> Tetrahydropteroyltri-L-glutamate + Selenomethionine | cytosol | 2.1.1.14 | SGB_006__k141_24861_1 or SGB_006__k141_8476_1 | -
ATP:L-selenomethione S-adenosyltransferase | H2O + ATP + Selenomethionine => PPi + Phosphate + H+ + Se-Adenosylselenomethionine | cytosol | 2.5.1.6 | SGB_006__k141_43788_2 | -

Subsystem: S-adenosyl-L-methionine cycle II